One subsystem of Path2Models BMID000000142669, a genome-scale metabolic model of Chamaesiphon minutus PCC 6605: 1 reaction and 1 gene.
The model assigns no subsystems; reactions are grouped by the KEGG pathway of their KEGG reaction, so a group may be only a fragment of its pathway. Arrows are two-way because the pipeline did not curate directions.

reaction | equation | compartment | EC | gene rule | PMID
sedoheptulose-7-phosphate:D-glyceraldehyde-3-phosphate glycolaldehydetransferase | sedoheptulose 7-phosphate(2-) + 1-deoxy-1-imino-D-erythrose 4-phosphate <=> 3-amino-3-deoxy-D-fructose 6-phosphate + D-ribose 5-phosphate | intracellular | 2.2.1.-, 2.2.1.1 | Cha6605_5497 | -

Subsystem: Biosynthesis of ansamycins